Peptidoglycan biosynthesis in Pseudomonas aeruginosa PAO1
Subsystem of Pseudomonas_aeruginosa_PAO1_SEED_model (yw595/SEED), a genome-scale metabolic model of Pseudomonas aeruginosa PAO1. It holds 4 reactions and 3 genes.
The model file names no subsystems; reactions are grouped by the subsystem or pathway that their identifiers have in BiGG, VMH, KEGG or MetaCyc, so a group may be only a fragment of its pathway.

- H2O + Bactoprenyl diphosphate → Phosphate + H+ + Undecaprenylphosphate in the cytosol. Undecaprenyl-diphosphate phosphohydrolase (EC 3.6.1.27), encoded by bacA [PA1959].
- Undecaprenylphosphate + UDP-N-acetylmuramoyl-L-alanyl-D-glutamyl-6-carboxy-L-lysyl-D-alanyl- D-alanine ⇌ UMP + Undecaprenyl-diphospho-N-acetylmuramoyl-L-alanyl-D-glutamyl-meso-2-6-diaminopimeloyl-D-alanyl-D-alanine in the cytosol. UDPMurAc(oyl-L-Ala-D-gamma-Glu-L-Lys-D-Ala-D-Ala):undecaprenyl- (EC 2.7.8.13), encoded by mraY [PA4415].
- UDP-N-acetylglucosamine + Undecaprenyl-diphospho-N-acetylmuramoyl-L-alanyl-D-glutamyl-meso-2-6-diaminopimeloyl-D-alanyl-D-alanine ⇌ UDP + Undecaprenyl-diphospho-N-acetylmuramoyl--N-acetylglucosamine-L-ala-D-glu-meso-2-6-diaminopimeloyl-D-ala-D-ala in the cytosol. UDP-N-acetylglucosamine-N-acetylmuramyl-(pentapeptide)pyrophosphoryl-undecaprenol N-acetylglucosamine transferase (EC 2.4.1.227), encoded by murG [PA4412].
- ATP + Undecaprenol ⇌ ADP + Undecaprenylphosphate in the cytosol. ATP:undecaprenol phosphotransferase (EC 2.7.1.66), encoded by bacA [PA1959].

Genes: mraY, murG, bacA